Pseudomonas_E_iridis_S13_bc10_testmultiplegenomes (TheMEMOLab/SalmonMicrobialGenomeAtlas_SMGA): Pentose phosphate pathway
Organism: an organism or community that the file does not name
21 reactions and 21 genes.
The model file names no subsystems; reactions are grouped by the subsystem or pathway that their identifiers have in BiGG, VMH, KEGG or MetaCyc, so a group may be only a fragment of its pathway.

1. ATP D ribose 5 phosphotransferase, EC 2.7.1.15
   ATP + D-Ribose → H+ + ADP + Alpha-D-Ribose 5-phosphate  (cytosol)
   Genes: Pseudomonas_E_iridis_S13_bc10__testmultiplegenomes.RAST.CDS.2495

2. ATP D ribose 5 phosphate diphosphotransferase, EC 2.7.6.1
   ATP + Alpha-D-Ribose 5-phosphate ⇌ H+ + AMP + 5-Phospho-alpha-D-ribose 1-diphosphate  (cytosol)
   Genes: Pseudomonas_E_iridis_S13_bc10__testmultiplegenomes.RAST.CDS.5523

3. D ribose 5 phosphate aldose ketose isomerase, EC 5.3.1.6
   Alpha-D-Ribose 5-phosphate ⇌ D-Ribulose 5-phosphate  (cytosol)
   Genes: Pseudomonas_E_iridis_S13_bc10__testmultiplegenomes.RAST.CDS.4852

4. D Ribulose 5 phosphate 3 epimerase, EC 5.1.3.1
   D-Ribulose 5-phosphate ⇌ D-Xylulose 5-phosphate  (cytosol)
   Genes: Pseudomonas_E_iridis_S13_bc10__testmultiplegenomes.RAST.CDS.5137

5. Sedoheptulose 7 phosphate D glyceraldehyde 3 phosphate glycolaldehyde transferase, EC 2.2.1.1
   Glyceraldehyde 3-phosphate + Sedoheptulose 7-phosphate ⇌ Alpha-D-Ribose 5-phosphate + D-Xylulose 5-phosphate  (cytosol)
   Genes: Pseudomonas_E_iridis_S13_bc10__testmultiplegenomes.RAST.CDS.4972

6. beta D Glucose NAD plus 1 oxoreductase, EC 1.1.1.118, 1.1.1.47
   Nicotinamide adenine dinucleotide + glc_bD ⇌ H+ + Nicotinamide adenine dinucleotide - reduced + D Glucono 1 5 lactone  (cytosol)
   Genes: Pseudomonas_E_iridis_S13_bc10__testmultiplegenomes.RAST.CDS.2583

7. D Glucono 1 5 lactone lactonohydrolase, EC 3.1.1.17
   H2O + D Glucono 1 5 lactone → H+ + D-Gluconate  (cytosol)
   Genes: Pseudomonas_E_iridis_S13_bc10__testmultiplegenomes.RAST.CDS.2111 or Pseudomonas_E_iridis_S13_bc10__testmultiplegenomes.RAST.CDS.1662

8. ATP D Gluconate 6 phosphotransferase, EC 2.7.1.12
   ATP + D-Gluconate → H+ + ADP + 6-Phospho-D-gluconate  (cytosol)
   Genes: Pseudomonas_E_iridis_S13_bc10__testmultiplegenomes.RAST.CDS.151

9. 6 phospho D gluconate NADP plus 2 oxidoreductase decarboxylating, EC 1.1.1.351, 1.1.1.44
   Nicotinamide adenine dinucleotide phosphate + 6-Phospho-D-gluconate → CO2 + Nicotinamide adenine dinucleotide phosphate - reduced + D-Ribulose 5-phosphate  (cytosol)
   Genes: Pseudomonas_E_iridis_S13_bc10__testmultiplegenomes.RAST.CDS.1754 or Pseudomonas_E_iridis_S13_bc10__testmultiplegenomes.RAST.CDS.1754

10. 6 phospho D gluconate NADP plus 2 oxidoreductase, EC 1.1.1.43
   Nicotinamide adenine dinucleotide phosphate + 6-Phospho-D-gluconate ⇌ Nicotinamide adenine dinucleotide phosphate - reduced + 6-Phospho-2-dehydro-D-gluconate  (cytosol)
   Genes: Pseudomonas_E_iridis_S13_bc10__testmultiplegenomes.RAST.CDS.1447

11. 6 Phospho D gluconate hydro lyase2 dehydro 3 deoxy 6 phospho D gluconate forming, EC 4.2.1.12
   6-Phospho-D-gluconate → H2O + 2-Dehydro-3-deoxy-D-gluconate 6-phosphate  (cytosol)
   Genes: Pseudomonas_E_iridis_S13_bc10__testmultiplegenomes.RAST.CDS.114

12. 2 dehydro 3 deoxy D gluconate 6 phosphate D glyceraldehyde 3 phosphate lyase, EC 4.1.2.-, 4.1.2.14
   2-Dehydro-3-deoxy-D-gluconate 6-phosphate → Pyruvate + Glyceraldehyde 3-phosphate  (cytosol)
   Genes: Pseudomonas_E_iridis_S13_bc10__testmultiplegenomes.RAST.CDS.131

13. sedoheptulose 7 phosphate D glyceraldehyde 3 phosphate glyceronetransferase, EC 2.2.1.2
   Glyceraldehyde 3-phosphate + Sedoheptulose 7-phosphate ⇌ D-Fructose 6-phosphate + D-Erythrose 4-phosphate  (cytosol)
   Genes: Pseudomonas_E_iridis_S13_bc10__testmultiplegenomes.RAST.CDS.651

14. 6 Phospho D gluconate hydro lyase2 dehydro 3 deoxy 6 phospho D gluconate forming, EC 4.2.1.12
   6-Phospho-D-gluconate → H2O + 2-Dehydro-3-deoxy-D-galactonate 6-phosphate  (cytosol)
   Genes: Pseudomonas_E_iridis_S13_bc10__testmultiplegenomes.RAST.CDS.114

15. D Gluconate acceptor 2 oxidoreductase, EC 1.1.99.3
   H+ + Flavin adenine dinucleotide oxidized + D-Gluconate ⇌ Flavin adenine dinucleotide reduced + 2-Dehydro-D-gluconate  (cytosol)
   Genes: Pseudomonas_E_iridis_S13_bc10__testmultiplegenomes.RAST.CDS.4355 or Pseudomonas_E_iridis_S13_bc10__testmultiplegenomes.RAST.CDS.4356 or Pseudomonas_E_iridis_S13_bc10__testmultiplegenomes.RAST.CDS.4354

16. beta D Glucose NADP plus 1 oxoreductase, EC 1.1.1.119, 1.1.1.47
   Nicotinamide adenine dinucleotide phosphate + glc_bD ⇌ H+ + Nicotinamide adenine dinucleotide phosphate - reduced + D Glucono 1 5 lactone  (cytosol)
   Genes: Pseudomonas_E_iridis_S13_bc10__testmultiplegenomes.RAST.CDS.2583

17. ATP 2 dehydro 3 deoxy D gluconate 6 phosphotransferase, EC 2.7.1.178, 2.7.1.45
   ATP + 2-Dehydro-3-deoxy-D-gluconate → H+ + ADP + 2-Dehydro-3-deoxy-D-gluconate 6-phosphate  (cytosol)
   Genes: Pseudomonas_E_iridis_S13_bc10__testmultiplegenomes.RAST.CDS.1272

18. 6 Phospho D glucono 1 5 lactone lactonohydrolase, EC 3.1.1.31
   H2O + 6-phospho-D-glucono-1,5-lactone → H+ + 6-Phospho-D-gluconate  (cytosol)
   Genes: Pseudomonas_E_iridis_S13_bc10__testmultiplegenomes.RAST.CDS.130

19. R02750, EC 2.7.1.15
   H+ + ADP + 2-Deoxy-D-ribose 5-phosphate ⇌ ATP + Deoxyribose  (cytosol)
   Genes: Pseudomonas_E_iridis_S13_bc10__testmultiplegenomes.RAST.CDS.2495

20. ATP ribose 1 5 bisphosphate phosphotransferase, EC 2.7.4.23
   ATP + D-Ribose 1,5-bisphosphate → H+ + ADP + 5-Phospho-alpha-D-ribose 1-diphosphate  (cytosol)
   Genes: Pseudomonas_E_iridis_S13_bc10__testmultiplegenomes.RAST.CDS.217

21. ATP R glycerate 2 phosphotransferase, EC 2.7.1.-, 2.7.1.165, 2.7.1.31
   ATP + glyc_R → H+ + ADP + D-Glycerate 2-phosphate  (cytosol)
   Genes: Pseudomonas_E_iridis_S13_bc10__testmultiplegenomes.RAST.CDS.2856

Genes: Pseudomonas_E_iridis_S13_bc10__testmultiplegenomes.RAST.CDS.5523, Pseudomonas_E_iridis_S13_bc10__testmultiplegenomes.RAST.CDS.2495, Pseudomonas_E_iridis_S13_bc10__testmultiplegenomes.RAST.CDS.4852, Pseudomonas_E_iridis_S13_bc10__testmultiplegenomes.RAST.CDS.2111, Pseudomonas_E_iridis_S13_bc10__testmultiplegenomes.RAST.CDS.1662, Pseudomonas_E_iridis_S13_bc10__testmultiplegenomes.RAST.CDS.2583, Pseudomonas_E_iridis_S13_bc10__testmultiplegenomes.RAST.CDS.1754, Pseudomonas_E_iridis_S13_bc10__testmultiplegenomes.RAST.CDS.5137, Pseudomonas_E_iridis_S13_bc10__testmultiplegenomes.RAST.CDS.1272, Pseudomonas_E_iridis_S13_bc10__testmultiplegenomes.RAST.CDS.4972, Pseudomonas_E_iridis_S13_bc10__testmultiplegenomes.RAST.CDS.151, Pseudomonas_E_iridis_S13_bc10__testmultiplegenomes.RAST.CDS.4355, Pseudomonas_E_iridis_S13_bc10__testmultiplegenomes.RAST.CDS.4356, Pseudomonas_E_iridis_S13_bc10__testmultiplegenomes.RAST.CDS.4354, Pseudomonas_E_iridis_S13_bc10__testmultiplegenomes.RAST.CDS.651, Pseudomonas_E_iridis_S13_bc10__testmultiplegenomes.RAST.CDS.1447, Pseudomonas_E_iridis_S13_bc10__testmultiplegenomes.RAST.CDS.130, Pseudomonas_E_iridis_S13_bc10__testmultiplegenomes.RAST.CDS.114, Pseudomonas_E_iridis_S13_bc10__testmultiplegenomes.RAST.CDS.131, Pseudomonas_E_iridis_S13_bc10__testmultiplegenomes.RAST.CDS.217, Pseudomonas_E_iridis_S13_bc10__testmultiplegenomes.RAST.CDS.2856